# Exopolysaccharide biosynthesis - Halomicrobium sp. ZPS1
KEGG pathway hazp00543
Organism: Halomicrobium sp. ZPS1 (Prokaryotes > Archaea > Methanobacteriota > Halomicrobium)
Derived from the reference map by orthology, which does not show that the pathway is active here.
Only part of this genome's gene assignments is listed here.
Class: Metabolism > Glycan biosynthesis and metabolism

Extracellular polysaccharides or exopolysaccharides (EPS) are diverse macromolecules synthesized by microorganisms and secreted into the surrounding environment. Major parts of biofilms for bacterial communities are formed by exopolysaccharides, such as colonic acid, alginate, Psl polysaccharide, poly-N-acetyl-glucosamine and vibrio polysaccharide. Other examples of EPSs include amylovoran and stewartan in plant-pathogenic bacteria, as well as industrially used xanthan.

Genes:
* cysE (GBQ70_13520): serine O-acetyltransferase [K00640; EC 2.3.1.30]
* GBQ70_11405: glycosyltransferase [K11936; EC 2.4.1.-]
